One subsystem of rk_C_griseus (natJimenez/eukaryo_methods), a genome-scale metabolic model of an organism or community that the file does not name: 32 reactions and 61 genes.
The model file names no subsystems; reactions are grouped by the subsystem or pathway that their identifiers have in BiGG, VMH, KEGG or MetaCyc, so a group may be only a fragment of its pathway.

- H2O + D-myo-Inositol 1,3-bisphosphate <=> Orthophosphate + Inositol 1-phosphate in the system. D-myo-Inositol-1,3-bisphosphate 3-phosphohydrolase (EC 3.1.3.64), encoded by EGW00889.1 or EGW06630.1 or EGW12792.1 or EGW10586.1. Included by getKEGGModelForOrganism (using HMMs)
- H2O + Inositol 1-phosphate <=> Orthophosphate + myo-Inositol in the system. 1D-myo-inositol 1-phosphate phosphohydrolase (EC 3.1.3.25), encoded by EGW00716.1 or EGV92069.1. Included by getKEGGModelForOrganism (using HMMs)
- H2O + myo-Inositol 4-phosphate <=> Orthophosphate + myo-Inositol in the system. 1D-myo-inositol 4-phosphate phosphohydrolase (EC 3.1.3.25), encoded by EGW00716.1 or EGV92069.1. Included by getKEGGModelForOrganism (using HMMs)
- myo-Inositol + CDP-diacylglycerol <=> CMP + 1-Phosphatidyl-D-myo-inositol in the system. CDP-diacylglycerol:myo-inositol 3-phosphatidyltransferase (EC 2.7.8.11), encoded by EGW09879.1. Included by getKEGGModelForOrganism (using HMMs)
- H2O + 1-Phosphatidyl-D-myo-inositol <=> 1,2-Diacyl-sn-glycerol + Inositol 1-phosphate in the system. 1-Phosphatidyl-D-myo-inositol inositolphosphohydrolase (EC 3.1.4.3, 3.1.4.11, 4.6.1.13), encoded by EGV93097.1 or EGV94140.1 or EGV94483.1 or EGV93563.1 or EGW08203.1 or EGW00778.1 or EGW02852.1 or EGW14851.1 or EGV98682.1 or EGW12315.1 or EGV93082.1. Included by getKEGGModelForOrganism (using HMMs)
- H2O + 1-Phosphatidyl-D-myo-inositol 4,5-bisphosphate <=> 1,2-Diacyl-sn-glycerol + D-myo-Inositol 1,4,5-trisphosphate in the system. 1-Phosphatidyl-1D-myo-inositol-4,5-bisphosphate inositoltrisphosphohydrolase (EC 3.1.4.11), encoded by EGV93097.1 or EGV94140.1 or EGV94483.1 or EGV93563.1 or EGW08203.1 or EGW00778.1 or EGW02852.1 or EGW14851.1 or EGV98682.1 or EGW12315.1 or EGV93082.1. Included by getKEGGModelForOrganism (using HMMs)
- H2O + D-myo-Inositol 1,4,5-trisphosphate <=> Orthophosphate + 1D-myo-Inositol 1,4-bisphosphate in the system. D-myo-Inositol-1,4,5-trisphosphate 5-phosphohydrolase (EC 3.1.3.56), encoded by EGW07117.1 or EGV96728.1 or EGW07752.1. Included by getKEGGModelForOrganism (using HMMs)
- H2O + 1D-myo-Inositol 1,4-bisphosphate <=> Orthophosphate + myo-Inositol 4-phosphate in the system. D-myo-Inositol-1,4-bisphosphate 1-phosphohydrolase (EC 3.1.3.57), encoded by EGW13919.1. Included by getKEGGModelForOrganism (using HMMs)
- ATP + D-myo-Inositol 1,4,5-trisphosphate <=> ADP + 1D-myo-Inositol 1,3,4,5-tetrakisphosphate in the system. ATP:1D-myo-inositol-1,4,5-trisphosphate 3-phosphotransferase (EC 2.7.1.127), encoded by EGW11184.1 or EGV97261.1 or EGW06414.1. Included by getKEGGModelForOrganism (using HMMs)
- ATP + 1D-myo-Inositol 1,3,4-trisphosphate <=> ADP + 1D-myo-Inositol 1,3,4,5-tetrakisphosphate in the system. ATP:1D-myo-inositol-1,3,4-trisphosphate 5-phosphotransferase (EC 2.7.1.159), encoded by EGW13393.1. Included by getKEGGModelForOrganism (using HMMs)
- H2O + 1D-myo-Inositol 1,3,4,5-tetrakisphosphate <=> Orthophosphate + 1D-myo-Inositol 1,3,4-trisphosphate in the system. D-myo-Inositol 1,3,4,5-tetrakisphosphate 5-phosphohydrolase (EC 3.1.3.56), encoded by EGW07117.1 or EGV96728.1 or EGW07752.1. Included by getKEGGModelForOrganism (using HMMs)
- H2O + 1D-myo-Inositol 1,3,4-trisphosphate <=> Orthophosphate + D-myo-Inositol 3,4-bisphosphate in the system. D-myo-Inositol 1,3,4-trisphosphate 1-phosphohydrolase (EC 3.1.3.57), encoded by EGW13919.1. Included by getKEGGModelForOrganism (using HMMs)
- H2O + D-myo-Inositol 3,4-bisphosphate <=> Orthophosphate + 1D-myo-Inositol 3-phosphate in the system. D-myo-Inositol-3,4-bisphosphate 4-phosphohydrolase (EC 3.1.3.66), encoded by EGW06443.1 or EGV92327.1. Included by getKEGGModelForOrganism (using HMMs)
- ATP + 1D-myo-Inositol 1,3,4-trisphosphate <=> ADP + 1D-myo-Inositol 1,3,4,6-tetrakisphosphate in the system. ATP:1D-myo-inositol-1,3,4-trisphosphate 6-phosphotransferase (EC 2.7.1.159), encoded by EGW13393.1. Included by getKEGGModelForOrganism (using HMMs)
- ATP + 1D-myo-Inositol 1,3,4,6-tetrakisphosphate <=> ADP + 1D-myo-Inositol 1,3,4,5,6-pentakisphosphate in the system. ATP:1D-myo-inositol-1,3,4,6-tetrakisphosphate 5-phosphotransferase (EC 2.7.1.140), encoded by EGV92249.1. Included by getKEGGModelForOrganism (using HMMs)
- ATP + 1D-myo-Inositol 3,4,5,6-tetrakisphosphate <=> ADP + 1D-myo-Inositol 1,3,4,5,6-pentakisphosphate in the system. ATP:1D-myo-inositol-3,4,5,6-tetrakisphosphate 1-phosphotransferase (EC 2.7.1.134), encoded by EGW13393.1. Included by getKEGGModelForOrganism (using HMMs)
- ADP + Phytic acid <=> ATP + 1D-myo-Inositol 1,3,4,5,6-pentakisphosphate in the system. ATP:1D-myo-inositol 1,3,4,5,6-pentakisphosphate 2-phosphotransferase (EC 2.7.1.158), encoded by EGV99805.1. Included by getKEGGModelForOrganism (using HMMs)
- ATP + 1D-myo-Inositol 1,4,5,6-tetrakisphosphate <=> ADP + 1D-myo-Inositol 1,3,4,5,6-pentakisphosphate in the system. ATP:1D-myo-inositol-1,4,5,6-tetrakisphosphate 3-phosphotransferase (EC 2.7.1.151), encoded by EGV92249.1. Included by getKEGGModelForOrganism (using HMMs)
- H2O + 1D-myo-Inositol 1,3,4,5-tetrakisphosphate <=> Orthophosphate + D-myo-Inositol 1,4,5-trisphosphate in the system. D-myo-Inositol 1,3,4,5-tetrakisphosphate 3-phosphohydrolase (EC 3.1.3.62), encoded by EGW01190.1. Included by getKEGGModelForOrganism (using HMMs)
- ATP + D-myo-Inositol 1,4,5-trisphosphate <=> ADP + 1D-myo-Inositol 1,4,5,6-tetrakisphosphate in the system. ATP:1D-myo-inositol-1,4,5-trisphosphate 6-phosphotransferase (EC 2.7.1.151), encoded by EGV92249.1. Included by getKEGGModelForOrganism (using HMMs)
- ATP + 1-Phosphatidyl-D-myo-inositol <=> ADP + 1-Phosphatidyl-1D-myo-inositol 4-phosphate in the system. ATP:1-Phosphatidyl-1D-myo-inositol 4-phosphotransferase (EC 2.7.1.67), encoded by EGW09589.1 or EGV94837.1 or EGV99292.1 or EGW12600.1. Included by getKEGGModelForOrganism (using HMMs)
- ATP + 1-Phosphatidyl-1D-myo-inositol 4-phosphate <=> ADP + 1-Phosphatidyl-D-myo-inositol 4,5-bisphosphate in the system. ATP:1-phosphatidyl-1D-myo-inositol-4-phosphate 5-phosphotransferase (EC 2.7.1.68), encoded by EGV94833.1 or EGW03126.1 or EGW07671.1. Included by getKEGGModelForOrganism (using HMMs)
- H2O + 1-Phosphatidyl-D-myo-inositol 4,5-bisphosphate <=> Orthophosphate + 1-Phosphatidyl-1D-myo-inositol 4-phosphate in the system. Phosphatidyl-myo-inositol-4,5-bisphosphate 4-phosphohydrolase (EC 3.1.3.36), encoded by EGW00534.1 or EGW03605.1 or EGV91822.1 or EGW01470.1 or EGW12776.1. Included by getKEGGModelForOrganism (using HMMs)
- ATP + 1-Phosphatidyl-1D-myo-inositol 4-phosphate <=> ADP + 1-Phosphatidyl-1D-myo-inositol 3,4-bisphosphate in the system. ATP:1-phosphatidyl-1D-myo-inositol-4-phosphate 3-phosphotransferase (EC 2.7.1.154), encoded by EGW02234.1 or EGW12316.1 or EGV92624.1 or EGW03078.1 or EGV97453.1 or EGV94582.1. Included by getKEGGModelForOrganism (using HMMs)
- H2O + 1-Phosphatidyl-1D-myo-inositol 3,4-bisphosphate <=> Orthophosphate + 1-Phosphatidyl-1D-myo-inositol 3-phosphate in the system. 1-phosphatidyl-1D-myo-inositol-3,4-bisphosphate 4-phosphohydrolase (EC 3.1.3.66), encoded by EGW06443.1 or EGV92327.1. Included by getKEGGModelForOrganism (using HMMs)
- ATP + 1-Phosphatidyl-D-myo-inositol <=> ADP + 1-Phosphatidyl-1D-myo-inositol 3-phosphate in the system. ATP:1-phosphatidyl-1D-myo-inositol 3-phosphotransferase (EC 2.7.1.137, 2.7.1.154), encoded by EGW01396.1 or EGW02234.1 or EGW12316.1 or EGV92624.1 or EGW03078.1 or EGV97453.1 or EGV94582.1. Included by getKEGGModelForOrganism (using HMMs)
- H2O + 1-Phosphatidyl-1D-myo-inositol 3-phosphate <=> Orthophosphate + 1-Phosphatidyl-D-myo-inositol in the system. 1-Phosphatidyl-1D-myo-inositol 3-phosphate 3-phosphohydrolase (EC 3.1.3.64, 3.1.3.67), encoded by EGW00889.1 or EGW06630.1 or EGW12792.1 or EGW10586.1 or EGW09894.1 or EGW07984.1 or EGW04890.1. Included by getKEGGModelForOrganism (using HMMs)
- ATP + 1-Phosphatidyl-1D-myo-inositol 3-phosphate <=> ADP + 1-Phosphatidyl-1D-myo-inositol 3,5-bisphosphate in the system. ATP:1-phosphatidyl-1D-myo-inositol-3-phosphate 5-phosphotransferase (EC 2.7.1.150), encoded by EGW13533.1. Included by getKEGGModelForOrganism (using HMMs)
- H2O + Phosphatidylinositol-3,4,5-trisphosphate <=> Orthophosphate + 1-Phosphatidyl-1D-myo-inositol 3,4-bisphosphate in the system. 1-phosphatidyl-1D-myo-inositol-3,4,5-trisphosphate 5-phosphohydrolase (EC 3.1.3.36, 3.1.3.86), encoded by EGW00534.1 or EGW03605.1 or EGV91822.1 or EGW14089.1 or EGW01470.1 or EGW12776.1. Included by getKEGGModelForOrganism (using HMMs)
- H2O + Phosphatidylinositol-3,4,5-trisphosphate <=> Orthophosphate + 1-Phosphatidyl-D-myo-inositol 4,5-bisphosphate in the system. Phosphatidylinositol-3,4,5-trisphosphate 3-phosphohydrolase (EC 3.1.3.67), encoded by EGW09894.1 or EGW07984.1 or EGW04890.1. Included by getKEGGModelForOrganism (using HMMs)
- ATP + 1-Phosphatidyl-D-myo-inositol 4,5-bisphosphate <=> ADP + Phosphatidylinositol-3,4,5-trisphosphate in the system. ATP:1-phosphatidyl-1D-myo-inositol-4,5-bisphosphate 3-phosphotransferase (EC 2.7.1.153), encoded by EGW02234.1 or EGV96599.1 or EGW04271.1 or EGV98740.1 or EGW03078.1 or EGV97453.1 or EGV94582.1. Included by getKEGGModelForOrganism (using HMMs)
- ATP + 1-Phosphatidyl-1D-myo-inositol 5-phosphate <=> ADP + 1-Phosphatidyl-D-myo-inositol 4,5-bisphosphate in the system. ATP:1-phosphatidyl-1D-myo-inositol-5-phosphate 4-phosphotransferase (EC 2.7.1.149), encoded by EGW05279.1 or EGW02281.1 or EGW05133.1. Included by getKEGGModelForOrganism (using HMMs)

Genes: EGW00716.1, EGV92069.1, EGW09879.1, EGW00889.1, EGW06630.1, EGW12792.1, EGW10586.1, EGV93097.1, EGV94140.1, EGV94483.1, EGV93563.1, EGW08203.1, EGW00778.1, EGW02852.1, EGW14851.1, EGV98682.1, EGW12315.1, EGV93082.1, EGW09589.1, EGV94837.1, EGV99292.1, EGW12600.1, EGW01396.1, EGW02234.1, EGW12316.1, EGV92624.1, EGW03078.1, EGV97453.1, EGV94582.1, EGW09894.1, EGW07984.1, EGW04890.1, EGW13919.1, EGW07117.1, EGV96728.1, EGW07752.1, EGW13393.1, EGW11184.1, EGV97261.1, EGW06414.1, EGW01190.1, EGV94833.1, EGW03126.1, EGW07671.1, EGV92249.1, EGW06443.1, EGV92327.1, EGW00534.1, EGW03605.1, EGV91822.1, EGW01470.1, EGW12776.1, EGV96599.1, EGW04271.1, EGV98740.1, EGV99805.1, EGW13533.1, EGW05279.1, EGW02281.1, EGW05133.1, EGW14089.1

Subsystem: Inositol phosphate metabolism